Gut microbiome atlas model msp_0446c: Glycolysis / Gluconeogenesis
Organism: Oribacterium sinus (metagenomic species pangenome msp_0446c)
23 reactions.
The model file names no subsystems; reactions are grouped by the subsystem or pathway that their identifiers have in BiGG, VMH, KEGG or MetaCyc, so a group may be only a fragment of its pathway.

1. ATP:oxaloacetate carboxy-lyase (transphosphorylating), EC 4.1.1.49
   ATP + Oxaloacetate + H+ → ADP + CO2 + Phosphoenolpyruvate  (cytosol)

2. ATP:pyruvate O2-phosphotransferase, EC 2.7.1.40
   ADP + Phosphoenolpyruvate → ATP + Pyruvate  (cytosol)

3. pyruvate:thiamin diphosphate acetaldehydetransferase, EC 1.2.4.1, 2.2.1.6, 4.1.1.1
   Pyruvate + TPP + H+ → CO2 + 2-Hydroxyethyl-ThPP  (cytosol)

4. (S)-Lactate:NAD+ oxidoreductase, EC 1.1.1.27
   NADH + Pyruvate + H+ → NAD + L-Lactate  (cytosol)

5. pyruvate:ferredoxin 2-oxidoreductase (CoA-acetylating), EC 1.2.7.1
   CoA + Pyruvate + 2 Oxidizedferredoxin → CO2 + Acetyl-CoA + 2 H+ + 2 Reducedferredoxin  (cytosol)

6. acetyl-CoA:enzyme N6-(dihydrolipoyl)lysine S-acetyltransferase, EC 2.3.1.12
   Acetyl-CoA + Dihydrolipoamide ⇌ CoA + S-Acetyldihydrolipoamide  (cytosol)

7. 2-Phospho-D-glycerate hydro-lyase, EC 4.2.1.11
   2-Phospho-D-glycerate ⇌ H2O + Phosphoenolpyruvate  (cytosol)

8. Ethanol:NADP+ oxidoreductase, EC 1.1.1.2, 1.1.1.71
   NADP + Ethanol ⇌ NADPH + H+ + Acetaldehyde  (cytosol)

9. Acetaldehyde:NAD+ oxidoreductase, EC 1.2.1.3, 1.2.1.5
   H2O + NAD + Acetaldehyde → NADH + Acetate + 2 H+  (cytosol)

10. Acetaldehyde:NADP+ oxidoreductase, EC 1.2.1.3, 1.2.1.5, 1.2.1.4
   H2O + NADP + Acetaldehyde → NADPH + Acetate + 2 H+  (cytosol)

11. Ethanol:NAD+ oxidoreductase, EC 1.1.1.1, 1.1.1.71
   NAD + Ethanol ⇌ NADH + H+ + Acetaldehyde  (cytosol)

12. alpha-D-Glucose 1-phosphate 1,6-phosphomutase, EC 5.4.2.2, 5.4.2.5
   Glucose-1-phosphate ⇌ D-glucose-6-phosphate  (cytosol)

13. alpha-D-Glucose 6-phosphate ketol-isomerase, EC 5.1.3.15, 5.3.1.9
   D-glucose-6-phosphate ⇌ beta-D-Glucose 6-phosphate  (cytosol)

14. beta-D-Glucose 6-phosphate ketol-isomerase, EC 5.3.1.9
   beta-D-Glucose 6-phosphate ⇌ D-fructose-6-phosphate  (cytosol)

15. D-Glyceraldehyde-3-phosphate ketol-isomerase, EC 5.3.1.1
   Glyceraldehyde3-phosphate ⇌ Glycerone-phosphate  (cytosol)

16. D-glyceraldehyde 3-phosphate:NADP+ oxidoreductase, EC 1.2.1.9
   H2O + NADP + Glyceraldehyde3-phosphate → NADPH + 2 H+ + 3-Phosphoglycerate  (cytosol)

17. 2-Phospho-D-glycerate 2,3-phosphomutase, EC 5.4.2.1, 5.4.2.4
   2-Phospho-D-glycerate ⇌ 3-Phosphoglycerate  (cytosol)

18. D-Glyceraldehyde-3-phosphate:NAD+ oxidoreductase(phosphorylating), EC 1.2.1.12, 1.2.1.13, 1.2.1.59
   NAD + Phosphate + Glyceraldehyde3-phosphate ⇌ NADH + 1,3-Bisphospho-D-glycerate  (cytosol)

19. ATP:3-phospho-D-glycerate 1-phosphotransferase, EC 2.7.2.3
   ADP + 1,3-Bisphospho-D-glycerate → ATP + H+ + 3-Phosphoglycerate  (cytosol)

20. alpha-D-Glucose 1-epimerase, EC 5.1.3.3
   D-Glucose ⇌ beta-D-Glucose  (cytosol)

21. ATP:D-glucose 6-phosphotransferase, EC 2.7.1.1, 2.7.1.2
   ATP + beta-D-Glucose → ADP + beta-D-Glucose 6-phosphate  (cytosol)

22. Arbutin 6-phosphate glucohydrolase, EC 3.2.1.86
   H2O + Arbutin-6P → Quinol + beta-D-Glucose 6-phosphate  (cytosol)

23. Salicin 6-phosphate glucohydrolase, EC 3.2.1.86
   H2O + Salicin-6P → beta-D-Glucose 6-phosphate + Saligenin  (cytosol)